AGORA 1.03 Leuconostoc argentinum KCTC 3773: Ubiquinone and other terpenoid-quinone biosynthesis
Organism: Leuconostoc argentinum KCTC 3773
16 reactions and 10 genes.

- 2-Demethylmenaquinol 8 + S-Adenosyl-L-methionine => S-Adenosyl-L-homocysteine + H+ + Menaquinol 8 in the cytosol. S-adenosylmethione:2-demthylmenaquinole methyltransferase (menaquinone 8) (EC 2.1.1.163), encoded by 886872.3.peg.1246.
- 2-Demethylmenaquinone 8 + S-Adenosyl-L-methionine <=> S-Adenosyl-L-homocysteine + H+ + Menaquinone 8 in the cytosol. S-adenosylmethione:2-demthylmenaquinone methyltransferase (menaquinone 8), encoded by g.28083.CDS.1179.
- S-Adenosyl-L-methionine + Demethylphylloquinone <=> S-Adenosyl-L-homocysteine + H+ + phylloquinone in the cytosol. 2-heptaprenyl-1,4-naphthoquinone methyltransferase (EC 2.1.1.163), encoded by g.28083.CDS.1179.
- chorismate <=> Isochorismate in the cytosol. isochorismate synthase (EC 5.4.4.2), encoded by 886872.3.peg.875.
- 2-Oxoglutarate + H+ + Isochorismate => 2-Succinyl-5-enolpyruvyl-6-hydroxy-3-cyclohexene-1-carboxylate + CO2 in the cytosol. 2-succinyl-5-enolpyruvyl-6-hydroxy-3-cyclohexene-1-carboxylic-acid synthase, encoded by 886872.3.peg.874.
- 2-Succinyl-5-enolpyruvyl-6-hydroxy-3-cyclohexene-1-carboxylate => 2-Succinyl-6-hydroxy-2,4-cyclohexadiene-1-carboxylate + pyruvate in the cytosol. 2-succinyl-6-hydroxy-2,4-cyclohexadiene-1-carboxylate synthase (EC 4.2.99.20), encoded by 886872.3.peg.873.
- 2-Succinyl-6-hydroxy-2,4-cyclohexadiene-1-carboxylate => H2O + o-Succinylbenzoate in the cytosol. O-succinylbenzoate-CoA synthase (EC 4.2.1.113), encoded by 886872.3.peg.872.
- ATP + CoA + o-Succinylbenzoate => AMP + Diphosphate + O-Succinylbenzoyl-CoA in the cytosol. o-succinylbenzoate-CoA ligase (EC 6.2.1.26), encoded by 886872.3.peg.1247.
- H+ + O-Succinylbenzoyl-CoA => 1,4-Dihydroxy-2-naphthoyl-CoA + H2O in the cytosol. 1,4-dihydroxy-2-naphthoyl-CoA synthase, encoded by 886872.3.peg.207.
- 1,4-Dihydroxy-2-naphthoyl-CoA + H2O => CoA + 1,4-Dihydroxy-2-naphthoate + H+ in the cytosol. 1,4-dihydroxy-2-naphthoyl-CoA hydrolase, encoded by 886872.3.peg.206.
- O-Succinylbenzoyl-CoA => CoA + 1,4-Dihydroxy-2-naphthoate in the cytosol. naphthoate synthase (EC 4.1.3.36), encoded by g.28083.CDS.596.
- 2-Octaprenyl-6-methoxyphenol + 2 ATP + 3 H2O + NAD+ => 2-Octaprenyl-6-methoxy-1,4-benzoquinol + 2 ADP + 3 H+ + NADH + 2 phosphate in the cytosol. 2-octaprenyl-6-methoxyphenol hydroxylase (anaerobic), no gene assigned.
- 2-Octaprenyl-6-methoxy-1,4-benzoquinol + S-Adenosyl-L-methionine => 2-Octaprenyl-3-methyl-6-methoxy- 1,4-benzoquinol + S-Adenosyl-L-homocysteine + H+ in the cytosol. 2-Octaprenyl-6-methoxy-benzoquinol methylase (EC 2.1.1.201), encoded by 886872.3.peg.1246.
- 2-Octaprenyl-3-methyl-6-methoxy- 1,4-benzoquinol + 2 ATP + 3 H2O + NAD+ => 2-Octaprenyl-3-methyl-5-hydroxy-6-methoxy-1,4-benzoquinol + 2 ADP + 3 H+ + NADH + 2 phosphate in the cytosol. 2-Octaprenyl-3-methyl-6-methoxy-1,4-benzoquinol hydroxylase (anaerobic), no gene assigned.
- 2-Octaprenyl-3-methyl-5-hydroxy-6-methoxy-1,4-benzoquinol + S-Adenosyl-L-methionine => S-Adenosyl-L-homocysteine + H+ + Ubiquinol-8 in the cytosol. 3-Dimethylubiquinonol 3-methyltransferase (EC 2.1.1.64), no gene assigned.
- 2-Octaprenylphenol + 2 ATP + 3 H2O + NAD+ => 2-Octaprenyl-6-hydroxyphenol + 2 ADP + 3 H+ + NADH + 2 phosphate in the cytosol. 2-Octaprenylphenol hydroxylase (anaerobic), no gene assigned.